One subsystem of Generated by homology with MetaCyc database (JunGeng/Microbiota-D3), a genome-scale metabolic model of Streptococcus thermophilus JIM 8232: 4 reactions and 4 genes.

1. inosine monophosphate cyclohydrolase;IMP cyclohydrolase, EC 3.5.4.10
   IMP + H2O <=> 5-formamido-1-(5-phospho-D-ribosyl)-imidazole-4-carboxamide  (system)
   Genes: WP_011680593.1
   Rhea 18448; KEGG R01127

2. N5-carboxyaminoimidazole ribonucleotide mutase, EC 5.4.99.18
   N5-carboxyaminoimidazole ribonucleotide => 5-amino-1-(5-phospho-D-ribosyl)imidazole-4-carboxylate  (system)
   Genes: WP_002948169.1
   Evidence: PMID 8117684
   Rhea 13194; KEGG R07405

3. phosphoribosylaminoimidazole-succinocarboxamide synthase;phosphoribosylamidoimidazole-succinocarboxamide synthetase, EC 6.3.2.6
   ATP + L-aspartate + 5-amino-1-(5-phospho-D-ribosyl)imidazole-4-carboxylate => ADP + 5'-phosphoribosyl-4-(N-succinocarboxamide)-5-aminoimidazole + H+ + phosphate  (system)
   Genes: WP_011680589.1
   Rhea 22628; KEGG R04591

4. adenylosuccinate lyase;SAICAR lyase;5'-phosphoribosyl-4-(N-succinocarboxamide)-5-aminoimidazole lyase, EC 4.3.2.2
   5'-phosphoribosyl-4-(N-succinocarboxamide)-5-aminoimidazole <=> 5-amino-1-(5-phospho-D-ribosyl)imidazole-4-carboxamide + fumarate  (system)
   Genes: purB
   Rhea 23923; KEGG R04559

Subsystem: inosine-5'-phosphate biosynthesis III